One subsystem of 41202.12 (emmamglass/ProbioticsAndWomensHealth), a genome-scale metabolic model of Ewingella americana: 14 reactions and 19 genes.
The model file names no subsystems; reactions are grouped by the subsystem or pathway that their identifiers have in BiGG, VMH, KEGG or MetaCyc, so a group may be only a fragment of its pathway.
Identifiers like dov:DSCO28_33870 are KEGG genes, often of other species, which seem to stand in for this genome's matching genes.

1. Fructose-Bisphosphate Aldolase, Putative, EC 4.1.2.13
   Glyceraldehyde3-phosphate + Glycerone-phosphate <=> D-fructose-1,6-bisphosphate  (cytosol)
   Genes: dov:DSCO28_33870 or eame:GXP68_02880

2. Phosphofructokinase, EC 2.7.1.11
   ATP + D-fructose-6-phosphate <=> ADP + H+ + D-fructose-1,6-bisphosphate  (cytosol)
   Genes: eame:GXP68_20705

3. Fructose-1,6-Bisphosphatase, Putative / D-Fructose-1,6-Bisphosphate 1-Phosphohydrolase, Putative / Fbpase, Putative, EC 3.1.3.11
   H2O + D-fructose-1,6-bisphosphate <=> Phosphate + D-fructose-6-phosphate  (cytosol)
   Genes: eame:GXP68_19310 or eame:GXP68_20670

4. D-Arabino-Hex-3-Ulose-6-Phosphate Isomerase, EC 5.3.1.27
   D-arabino-6-Phospho-hex-3-ulose <=> D-fructose-6-phosphate  (cytosol)
   Genes: eame:GXP68_02485

5. RXN-2962, EC 1.-.-.-, 1.1.1.284
   S-(Hydroxymethyl)glutathione + NAD <=> S-Formylglutathione + NADH + H+  (cytosol)
   Genes: eame:GXP68_13975

6. S-FORMYLGLUTATHIONE-HYDROLASE-RXN, EC 3.1.2.12
   H2O + S-Formylglutathione <=> GSH + Formate + H+  (cytosol)
   Genes: eame:GXP68_13980

7. Formate dehydrogenase (NADP+), EC 1.17.1.10, 1.2.1.43
   NADP + Formate => NADPH + CO2  (cytosol)
   Genes: dbr:Deba_1743 or dao:Desac_2111

8. rxn07849, EC 1.2.99.5
   Formylmethanofuran + H2O <=> Methanofuran + Formate  (cytosol)
   Genes: afg:AFULGI_00004370

9. (2S)-Lactyl-2-Diphospho-5'-Guanosine:7,8-Didemethyl-8-Hydroxy-5-Deazariboflavin Lactylphosphotransferase, EC 2.7.8.28
   7,8-didemethyl-8-hydroxy-5-deazariboflavin + lactyl-(2)-diphospho-(5')-guanosine => 10-[(2S,3S,4R)-5-{[(1S)-1-carboxylatoethyl phosphonato]oxy}-2,3,4-trihydroxypentyl]-8-hydroxy- 2,4-dioxo-2H,3H,4H,10H-pyrimido[4,5-b]quinolin-3-ide + H+ + GMP  (cytosol)
   Genes: mig:Metig_1491

10. Methylamine:L-glutamate N-methyltransferase, EC 2.1.1.21
   L-Glutamate + Methanamine <=> N-Methyl-L-glutamate + NH3  (cytosol)
   Genes: gah:GAH_01669

11. 5,10-methylenetetrahydromethanopterin:glycine hydroxymethyltransferase, EC 2.1.2.-, 2.1.2.1
   H4MPT + L-Serine <=> 5,10-Methylenetetrahydromethanopterin + H2O + Glycine  (cytosol)
   Genes: rgl:CS053_14505 or aji:C0Z10_10315 or eame:GXP68_15640

12. rxn07847, EC 4.2.1.147, 4.3.-.-
   Formaldehyde + H4MPT <=> H2O + 5,10-Methylenetetrahydromethanopterin  (cytosol)
   Genes: eame:GXP68_21270

13. L-glutamate:coenzyme gamma-F420-2 (ADP-forming), EC 6.3.2.32
   Coenzyme F420 + ATP + L-Glutamate => 5-O-({[(2S)-1-{[(1S)-1-carboxylato-4-{[(1S)-1-carboxylato-4-{[(1S)-1,3-dicarboxylatopropyl]amino}-4-oxobutyl]amino}-4-oxobutyl]amino}-1-oxopropan-2-yl]oxy}phosphinato)-1-deoxy-1-(8-hydroxy-2,4-dioxo-2H-pyrimido[4,5-b]quinolin-3-id-10(4H)-yl)-D-ribitol + ADP + Phosphate + H+  (cytosol)
   Genes: cman:A9D14_02485

14. Hydrogen:Coenzyme F420 Oxidoreductase, EC 1.12.98.1
   H+ + Coenzyme F420 + H2 <=> Reduced coenzyme F420  (cytosol)
   Genes: eame:GXP68_15755

Genes: dov:DSCO28_33870, eame:GXP68_02880, eame:GXP68_20705, eame:GXP68_13975, mig:Metig_1491, gah:GAH_01669, rgl:CS053_14505, aji:C0Z10_10315, eame:GXP68_15640, dbr:Deba_1743, dao:Desac_2111, eame:GXP68_19310, eame:GXP68_20670, eame:GXP68_21270, cman:A9D14_02485, eame:GXP68_02485, eame:GXP68_15755, afg:AFULGI_00004370, eame:GXP68_13980

Subsystem: Methane metabolism